Propanoate metabolism in Homo sapiens
Subsystem of Th2_Cell_SpecificModel (HelikarLab/COMO), a genome-scale metabolic model of Homo sapiens. It holds 15 reactions and 50 genes.

1. 2-Hydroxybutyrate:NAD+ Oxidoreductase (2HBO), EC 1.1.1.27
   2-Hydroxybutyrate + NAD+ <=> 2-Oxobutanoate + H+ + NADH  (cytoplasm)
   Genes: LDHAL6B or LDHC or UEVLD or ((LDHB) and (LDHA)) or LDHA or LDHAL6A or LDHB

2. Formation of 2-Methyl-3-Hydroxy-Valerate (2M3HVACc)
   2-Methyl-3-Oxo-Valerate + H+ + NADH <=> 2-Methyl-3-Hydroxy-Valerate + NAD+  (cytoplasm)
   Note: In propionic acidemia, due to block in propionyl-CoA carboxylase reaction, during non-ketotic periods, when propionyl-CoA accumulation still occurs, two molecules of this substrate may condense via the action of a beta-ketothiolase to form 2-methyl-3-oxovaleryl-CoA, resulting ultimately in the excretion of 2-methyl-3-hydroxy-valeric acid and 2-methyl-3-oxovaleric acids in the urine.

3. Acetate Coenzyme A Ligase (ADP-Forming) (ACCOAL), EC 6.2.1.13
   ATP + CoA + Propionate => ADP + Orthophosphate + Propanoyl Coenzyme A  (cytoplasm)
   Genes: ACSS2
   Note: JLR- also acts on propanoate

4. 2-Methylcitrate Synthase (MCITS), EC 2.3.3.5
   H2O + Oxaloacetate + Propanoyl Coenzyme A => 2-Methylcitrate + CoA + H+  (cytoplasm)
   Note: NCD new EC is 2.3.3.5 - NCD

5. Acetate Coenzyme A Ligase (AMP-Forming) (ACCOALm), EC 6.2.1.17
   ATP + CoA + Propionate => AMP + Propanoyl Coenzyme A + Diphosphate  (mitochondrion)
   Genes: ACSS1 or ACSS3
   Note: TDV-mitochondrial version JLR- also acts on propanoate AMF- made reaction to create AMP not ADP and changed EC

6. Formation of 2-Methyl-3-Oxo-Valeryl Coa (2M3OVCOAm), EC 2.3.1.9
   2 Propanoyl Coenzyme A <=> 2-Methyl-3-Oxo-Valeryl Coenzyme A + CoA  (mitochondrion)
   Genes: ACAT1
   Note: In propionic acidemia, due to block in propionyl-CoA carboxylase reaction, during non-ketotic periods, when propionyl-CoA accumulation still occurs, two molecules of this substrate may condense via the action of a beta-ketothiolase to form 2-methyl-3-oxovaleryl-CoA, resulting ultimately in the excretion of 2-methyl-3-hydroxy-valeric acid and 2-methyl-3-oxovaleric acids in the urine.

7. Formation of 2-Methyl-3-Oxo-Valerate (2M3OVACm)
   2-Methyl-3-Oxo-Valeryl Coenzyme A + H2O => 2-Methyl-3-Oxo-Valerate + CoA + H+  (mitochondrion)
   Note: In propionic acidemia, due to block in propionyl-CoA carboxylase reaction, during non-ketotic periods, when propionyl-CoA accumulation still occurs, two molecules of this substrate may condense via the action of a beta-ketothiolase to form 2-methyl-3-oxovaleryl-CoA, resulting ultimately in the excretion of 2-methyl-3-hydroxy-valeric acid and 2-methyl-3-oxovaleric acids in the urine.

8. Propanoyl-CoA:FAD 2,3-oxidoreductase, mitochondrial (PPCOAOm), EC 1.3.99.3
   FAD + Propanoyl Coenzyme A => FADH2 + 2 H+ + acryloyl-CoA(4-)  (mitochondrion)
   Genes: (21497) or (21597) or (30211) or (ACTN1) or (ACTN3) or (ACVR1) or (ACVR1B)
   Note: CONFIDENCE_LEVEL: 4; NCD

9. Ec:1.2.7.2 (r1154)
   2-Oxobutanoate + CoA + NAD+ <=> CO2 + NADH + Propanoyl Coenzyme A  (mitochondrion)
   Genes: (BCKDHA) and (BCKDHB) and (DLD) and (DBT)

10. Acetyl Coenzyme A Synthase (Propionate) (ACS2), EC 6.2.1.16
   ATP + CoA + Propionate => AMP + Propanoyl Coenzyme A + Diphosphate  (cytoplasm)
   Genes: ACSS2 or AACS

11. Acetoacetate Decarboxylation (Irreversible), Mitochondrial (ADCim), EC 4.1.1.4
   Acetoacetate + H+ => Acetone + CO2  (mitochondrion)
   Note: TDV (Voet & Voet pg 581) Non-enzymatic decarboxylation; spontaneous reaction added "m" suffix - NCD

12. 3-Oxopropionyl Coenzyme A:NAD+ Oxidoreductase (HMR_9803), EC 1.14.14.1
   2 H+ + Malonyl Coenzyme A + NADPH <=> 3-Oxopropionyl Coenzyme A + H2O + NADP+  (mitochondrion)

13. HMR 9804 (HMR_9804), EC 1.1.1.-
   3-Hydroxypropanoyl Coenzyme A + NADP+ <=> 3-Oxopropionyl Coenzyme A + H+ + NADPH  (mitochondrion)
   Genes: HSD17B14 or HSD3B7 or DHRS2 or HTATIP2 or HSD17B8 or RDH10 or MDH1B or RDH12 or CBR4 or CTBP1 or RDH13 or BDH2 or HSD11B1L or SDR9C7 or SDR16C5 or HSD11B2 or SDR42E2 or SDR42E1 or WWOX or AKR1C1 or AKR1C8 or ADH5 or AKR1B10 or HSD17B11 or AKR1C4 or AKR1B15 or RDH14

14. 3-Hydroxypropanoate:NAD+ Oxidoreductase (r0365), EC 1.1.1.59
   3-Hydroxypropionate + NAD+ => H+ + 3-Oxopropanoate + NADH  (mitochondrion)

15. Methylmalonate-Semialdehyde Dehydrogenase (Malonic Semialdehyde), Mitochondrial (MMSAD3m), EC 1.2.1.27
   CoA + 3-Oxopropanoate + NAD+ => Acetyl Coenzyme A + CO2 + NADH  (mitochondrion)
   Genes: ALDH6A1
   Note: also EC 1.2.1.18 - NCD